syneco_acetate_bofdat (SBGlab/GEM-Synechococcus-elongatus-PCC-7942-iMS837): Starch and sucrose metabolism
Organism: Synechococcus elongatus PCC 7942 = FACHB-805
4 reactions and 5 genes.
The model file names no subsystems; reactions are grouped by the subsystem or pathway that their identifiers have in BiGG, VMH, KEGG or MetaCyc, so a group may be only a fragment of its pathway.

1. glycogen phosphorylase 4 units
   branching glycogen 4 units + 4 Orthophosphate → 4 D-Glucose 1-phosphate  (cytosol)
   Genes: Synpcc7942_0244

2. glycogen phosphorylase 4 units
   glycogen 4 units linear glucan + 4 Orthophosphate → 4 D-Glucose 1-phosphate  (cytosol)
   Genes: Synpcc7942_0244

3. glycogen debranching enzyme
   branching glycogen 4 units ⇌ glycogen 4 units linear glucan  (cytosol)
   Genes: Synpcc7942_0086 and Synpcc7942_1019

4. 1 4 alpha glucan branching enzyme
   glycogen 4 units linear glucan ⇌ branching glycogen 4 units  (cytosol)
   Genes: Synpcc7942_1085 or Synpcc7942_1889

Genes: Synpcc7942_0244, Synpcc7942_0086, Synpcc7942_1019, Synpcc7942_1085, Synpcc7942_1889